One subsystem of MGYG000311580.gff (ParkinsonLab/ChickenGIT_modeling), a genome-scale metabolic model of an organism or community that the file does not name: 7 reactions and 2 genes.

1. D-glucuronate aldose-ketose-isomerase, EC 5.3.1.12
   Glucuronate <-> D-Fructuronate  (cytosol)
   Genes: MGYG000311580_6_25592_27001

2. D-glucuronate aldose-ketose-isomerase, EC 5.3.1.12
   beta-D-Glucuronic acid <-> D-Fructuronate  (cytosol)
   Genes: MGYG000311580_6_25592_27001

3. rxn05122, EC 3.2.1.67
   H2O + Digalacturonate -> 2 D-Galacturonate  (cytosol)
   Genes: MGYG000311580_9_12928_14298

4. D-Galacturonate aldose-ketose-isomerase, EC 5.3.1.12
   D-Galacturonate <-> D-Tagaturonate  (cytosol)
   Genes: MGYG000311580_6_25592_27001

5. D-Galacturonate aldose-ketose-isomerase, EC 5.3.1.12
   galacturonate <-> D-Tagaturonate  (cytosol)
   Genes: MGYG000311580_6_25592_27001

6. R07413, EC 3.2.1.67
   H2O + Digalacturonate -> 2 galacturonate  (cytosol)
   Genes: MGYG000311580_9_12928_14298

7. galacturonan 1,4-alpha-galacturonidase, EC 3.2.1.67
   2 H2O + 1-4-alpha-D-galacturonosyl -> 3 D-Galacturonate  (cytosol)
   Genes: MGYG000311580_9_12928_14298

Subsystem: pectin degradation II